alpha_day_RS_DM (Subasree514/Flux_Simulations): Sulfur metabolism
Organism: an organism or community that the file does not name
7 reactions.

1. sulfhydryl radical (RS_104)
   OXYGEN-MOLECULE + Sulfhydryl Radical <-> H+ + sulfur dioxide anion radical  (cytoplasm)

2. hydrated sulfur dioxide (RS_124)
   H2O + sulfur dioxide <-> H+ + Bisulfite  (cytoplasm)

3. so3 reaction (RS_Plant_30_C)
   H+ + Sulfite <-> Bisulfite  (cytoplasm)

4. Trithionate thiosulfohydrolase (RS_207)
   H2O + trithionate <-> H+ + Sulfate + Thiosulfate  (cytoplasm)

5. Thiosulfate/3-mercaptopyruvate sulfurtransferase 2,Cytoplasmic (RS_Plant_STR_2_C), EC 2.8.1.1
   Thiosulfate + Hydrogen Cyanide -> 2 H+ + Sulfite + Thiocyanate  (cytoplasm)

6. Thiosulfate/3-mercaptopyruvate sulfurtransferase 1, Mitochondrial (RS_Plant_STR_2_M), EC 2.8.1.1
   Hydrogen Cyanide + Thiosulfate -> 2 H+ + Sulfite + Thiocyanate  (mitochondrion)

7. Thiosulfate sulfurtransferase 16, chloroplastic (RS_Plant_STR_2_CP), EC 2.8.1.1
   Hydrogen Cyanide + Thiosulfate -> 2 H+ + Sulfite + Thiocyanate  (plastid)